Cysteine and methionine metabolism - Rickettsia prowazekii Breinl
KEGG pathway rpl00270
Organism: Rickettsia prowazekii Breinl (Prokaryotes > Bacteria > Alphaproteobacteria > Rickettsia)
Projected from a reference pathway through KEGG orthologs, so not all of it need apply to this organism.
Class: Metabolism > Amino acid metabolism

Reactions:
  L-Methionine => S-Adenosyl-L-methionine. Orthophosphate + Diphosphate + S-Adenosyl-L-methionine <=> ATP + L-Methionine + H2O (R00177, EC 2.5.1.6). Catalysed by S-adenosylmethionine synthetase: H375_7460.
  5'-Methylthioadenosine => S-Methyl-5-thio-D-ribose 1-phosphate. 5'-Methylthioadenosine + Orthophosphate <=> Adenine + S-Methyl-5-thio-D-ribose 1-phosphate (R01402, EC 2.4.2.28). Catalysed by purine-nucleoside/S-methyl-5'-thioadenosine phosphorylase / adenosine deaminase: H375_1170.
  L-Aspartate => 4-Phospho-L-aspartate. ATP + L-Aspartate <=> ADP + 4-Phospho-L-aspartate (R00480, EC 2.7.2.4). Catalysed by aspartate kinase: H375_7710.
  4-Phospho-L-aspartate => L-Aspartate 4-semialdehyde. L-Aspartate 4-semialdehyde + Orthophosphate + NADP+ <=> 4-Phospho-L-aspartate + NADPH + H+ (R02291, EC 1.2.1.11). Catalysed by aspartate-semialdehyde dehydrogenase: H375_2970.
  2-Oxobutanoate <=> (S)-2-Aminobutanoate. (S)-2-Aminobutanoate + 2-Oxoglutarate <=> 2-Oxobutanoate + L-Glutamate (R10991, EC 2.6.1.42). Catalysed by branched-chain amino acid aminotransferase: H375_1810.
  3-Sulfino-L-alanine => 3-Sulfinylpyruvate. 3-Sulfino-L-alanine + 2-Oxoglutarate <=> 3-Sulfinylpyruvate + L-Glutamate (R02619, EC 2.6.1.1). Catalysed by aspartate aminotransferase: H375_5400.
  L-Cysteine <=> Mercaptopyruvate. L-Cysteine + 2-Oxoglutarate <=> Mercaptopyruvate + Glutamate (R00896, EC 2.6.1.1). Catalysed by aspartate aminotransferase: H375_5400.
  L-Cysteate <=> 3-Sulfopyruvate. L-Cysteate + 2-Oxoglutarate <=> 3-Sulfopyruvate + L-Glutamate (R02433, EC 2.6.1.1). Catalysed by aspartate aminotransferase: H375_5400.
  (2R)-3-Sulfolactate <=> 3-Sulfopyruvate. (2R)-3-Sulfolactate + NAD+ <=> 3-Sulfopyruvate + NADH + H+ (R07136, EC 1.1.1.37). Catalysed by malate dehydrogenase: H375_2330.
